Glycerophospholipid metabolism in Caulobacter crescentus CB15
Subsystem of EMBL GEMs Caulobacter crescentus CB15, a genome-scale metabolic model of Caulobacter crescentus CB15. It holds 109 reactions and 14 genes.
The model file names no subsystems; reactions are grouped by the subsystem or pathway that their identifiers have in BiGG, VMH, KEGG or MetaCyc, so a group may be only a fragment of its pathway.

1. Acyl-(acyl carrier protein):phosphate acyltransferase (C12:0)
   Dodecanoyl-ACP (n-C12:0ACP) + H+ + Phosphate => Acyl carrier protein + Dodecanoly-phosphate (n-C12:0)  (cytosol)
   Genes: NP_420181.1 or (NP_420181.1 and NP_420487.1)

2. Acyl-phosphate:glycerol-3-phosphate acyltransferase (C12:0)
   Dodecanoly-phosphate (n-C12:0) + Glycerol 3-phosphate => 1-dodecanoyl-sn-glycerol 3-phosphate + H+ + Phosphate  (cytosol)
   Genes: NP_421249.1

3. 1-tetradecanoyl-sn-glycerol 3-phosphate O-acyltransferase (n-C12:0), EC 2.3.1.51
   1-dodecanoyl-sn-glycerol 3-phosphate + Dodecanoyl-ACP (n-C12:0ACP) => Acyl carrier protein + 1,2-didodecanoyl-sn-glycerol 3-phosphate  (cytosol)

4. CDP-diacylglycerol synthetase (n-C12:0), EC 2.7.7.41
   CTP + H+ + 1,2-didodecanoyl-sn-glycerol 3-phosphate => CDP-1,2-didodecanoylglycerol + Diphosphate  (cytosol)
   Genes: NP_420725.1

5. Phosphatidylglycerol synthase (n-C12:0), EC 2.7.8.5
   CDP-1,2-didodecanoylglycerol + Glycerol 3-phosphate => CMP + H+ + Phosphatidylglycerophosphate (didodecanoyl, n-C12:0)  (cytosol)
   Genes: NP_421702.1

6. Phosphatidylserine syntase (n-C12:0), EC 2.7.8.8
   CDP-1,2-didodecanoylglycerol + L-Serine => CMP + H+ + Phosphatidylserine (didodecanoyl, n-C12:0)  (cytosol)

7. Phosphatidylserine decarboxylase (n-C12:0), EC 4.1.1.65
   H+ + Phosphatidylserine (didodecanoyl, n-C12:0) => CO2 + Phosphatidylethanolamine (didodecanoyl, n-C12:0)  (cytosol)

8. Acyl-(acyl carrier protein):phosphate acyltransferase (C14:0)
   H+ + Myristoyl-ACP (n-C14:0ACP) + Phosphate => Acyl carrier protein + Tetradecanoyl-phosphate (n-C14:0)  (cytosol)
   Genes: NP_420181.1 or (NP_420181.1 and NP_420487.1)

9. Acyl-phosphate:glycerol-3-phosphate acyltransferase (C14:0)
   Glycerol 3-phosphate + Tetradecanoyl-phosphate (n-C14:0) => 1-tetradecanoyl-sn-glycerol 3-phosphate + H+ + Phosphate  (cytosol)
   Genes: NP_421249.1

10. 1-tetradecanoyl-sn-glycerol 3-phosphate O-acyltransferase (n-C14:0), EC 2.3.1.51
   1-tetradecanoyl-sn-glycerol 3-phosphate + Myristoyl-ACP (n-C14:0ACP) => Acyl carrier protein + 1,2-ditetradecanoyl-sn-glycerol 3-phosphate  (cytosol)

11. CDP-diacylglycerol synthetase (n-C14:0), EC 2.7.7.41
   CTP + H+ + 1,2-ditetradecanoyl-sn-glycerol 3-phosphate => CDP-1,2-ditetradecanoylglycerol + Diphosphate  (cytosol)
   Genes: NP_420725.1

12. Phosphatidylglycerol synthase (n-C14:0)
   CDP-1,2-ditetradecanoylglycerol + Glycerol 3-phosphate => CMP + H+ + Phosphatidylglycerophosphate (ditetradecanoyl, n-C14:0)  (cytosol)
   Genes: NP_421702.1

13. Phosphatidylserine syntase (n-C14:0)
   CDP-1,2-ditetradecanoylglycerol + L-Serine => CMP + H+ + Phosphatidylserine (ditetradecanoyl, n-C14:0)  (cytosol)

14. Phosphatidylserine decarboxylase (n-C14:0)
   H+ + Phosphatidylserine (ditetradecanoyl, n-C14:0) => CO2 + Phosphatidylethanolamine (ditetradecanoyl, n-C14:0)  (cytosol)

15. Acyl-(acyl carrier protein):phosphate acyltransferase (C14:1)
   H+ + Phosphate + Cis-tetradec-7-enoyl-[acyl-carrier protein] (n-C14:1) => Acyl carrier protein + Tetradecanoyl-phosphate (n-C14:1)  (cytosol)
   Genes: NP_420181.1 or (NP_420181.1 and NP_420487.1)

16. Acyl-phosphate:glycerol-3-phosphate acyltransferase (C14:1)
   Glycerol 3-phosphate + Tetradecanoyl-phosphate (n-C14:1) => 1-tetradec-7-enoyl-sn-glycerol 3-phosphate + H+ + Phosphate  (cytosol)
   Genes: NP_421249.1

17. 1-tetradec-7-enoyl-sn-glycerol 3-phosphate O-acyltransferase (n-C14:1), EC 2.3.1.51
   1-tetradec-7-enoyl-sn-glycerol 3-phosphate + Cis-tetradec-7-enoyl-[acyl-carrier protein] (n-C14:1) => Acyl carrier protein + 1,2-ditetradec-7-enoyl-sn-glycerol 3-phosphate  (cytosol)

18. CDP-diacylglycerol synthetase (n-C14:1), EC 2.7.7.41
   CTP + H+ + 1,2-ditetradec-7-enoyl-sn-glycerol 3-phosphate => CDP-1,2-ditetradec-7-enoylglycerol + Diphosphate  (cytosol)
   Genes: NP_420725.1

19. Phosphatidylglycerol synthase (n-C14:1)
   CDP-1,2-ditetradec-7-enoylglycerol + Glycerol 3-phosphate => CMP + H+ + Phosphatidylglycerophosphate (ditetradec-7-enoyl, n-C14:1)  (cytosol)
   Genes: NP_421702.1

20. Phosphatidylserine syntase (n-C14:1)
   CDP-1,2-ditetradec-7-enoylglycerol + L-Serine => CMP + H+ + Phosphatidylserine (ditetradec-7-enoyl, n-C14:1)  (cytosol)

21. Phosphatidylserine decarboxylase (n-C14:1)
   H+ + Phosphatidylserine (ditetradec-7-enoyl, n-C14:1) => CO2 + Phosphatidylethanolamine (ditetradec-7-enoyl, n-C14:1)  (cytosol)

22. Acyl-(acyl carrier protein):phosphate acyltransferase (C16:0)
   H+ + Palmitoyl-ACP (n-C16:0ACP) + Phosphate => Acyl carrier protein + Hexadecanoyl-phosphate (n-C16:0)  (cytosol)
   Genes: NP_420181.1 or (NP_420181.1 and NP_420487.1)

23. Acyl-phosphate:glycerol-3-phosphate acyltransferase (C16:0)
   Glycerol 3-phosphate + Hexadecanoyl-phosphate (n-C16:0) => 1-hexadecanoyl-sn-glycerol 3-phosphate + H+ + Phosphate  (cytosol)
   Genes: NP_421249.1

24. 1-hexadecanoyl-sn-glycerol 3-phosphate O-acyltransferase (n-C16:0), EC 2.3.1.51
   1-hexadecanoyl-sn-glycerol 3-phosphate + Palmitoyl-ACP (n-C16:0ACP) => Acyl carrier protein + 1,2-dihexadecanoyl-sn-glycerol 3-phosphate  (cytosol)
   Genes: NP_421022.1

25. CDP-diacylglycerol synthetase (n-C16:0), EC 2.7.7.41
   CTP + H+ + 1,2-dihexadecanoyl-sn-glycerol 3-phosphate => CDP-1,2-dihexadecanoylglycerol + Diphosphate  (cytosol)
   Genes: NP_420725.1

26. CDPPT160
   CDP-1,2-dihexadecanoylglycerol + Myo-Inositol => CMP + H+ + Phosphatidyl 1D myo inositol  (cytosol)

27. Phosphatidylglycerol synthase (n-C16:0), EC 2.7.8.5
   CDP-1,2-dihexadecanoylglycerol + Glycerol 3-phosphate => CMP + H+ + Phosphatidylglycerophosphate (dihexadecanoyl, n-C16:0)  (cytosol)
   Genes: NP_421702.1

28. Acyl-(acyl carrier protein):phosphate acyltransferase (C16:1)
   H+ + Cis-hexadec-9-enoyl-[acyl-carrier protein] (n-C16:1) + Phosphate => Acyl carrier protein + Hexadecanoyl-phosphate (n-C16:1)  (cytosol)
   Genes: NP_420181.1 or (NP_420181.1 and NP_420487.1)

29. Acyl-phosphate:glycerol-3-phosphate acyltransferase (C16:1)
   Glycerol 3-phosphate + Hexadecanoyl-phosphate (n-C16:1) => 1-hexadec-9-enoyl-sn-glycerol 3-phosphate + H+ + Phosphate  (cytosol)
   Genes: NP_421249.1

30. 1-hexadec-7-enoyl-sn-glycerol 3-phosphate O-acyltransferase (n-C16:1), EC 2.3.1.51
   1-hexadec-9-enoyl-sn-glycerol 3-phosphate + Cis-hexadec-9-enoyl-[acyl-carrier protein] (n-C16:1) => Acyl carrier protein + 1,2-dihexadec-9-enoyl-sn-glycerol 3-phosphate  (cytosol)

31. CDP-diacylglycerol synthetase (n-C16:1), EC 2.7.7.41
   CTP + H+ + 1,2-dihexadec-9-enoyl-sn-glycerol 3-phosphate => CDP-1,2-dihexadec-9-enoylglycerol + Diphosphate  (cytosol)
   Genes: NP_420725.1

32. Phosphatidylglycerol synthase (n-C16:1), EC 2.7.8.5
   CDP-1,2-dihexadec-9-enoylglycerol + Glycerol 3-phosphate => CMP + H+ + Phosphatidylglycerophosphate (dihexadec-9-enoyl, n-C16:1)  (cytosol)
   Genes: NP_421702.1

33. Acyl-(acyl carrier protein):phosphate acyltransferase (C18:0)
   H+ + Octadecanoyl-ACP (n-C18:0ACP) + Phosphate => Acyl carrier protein + Octadecanoyl-phosphate (n-C18:0)  (cytosol)
   Genes: NP_420181.1 or (NP_420181.1 and NP_420487.1)

34. Acyl-phosphate:glycerol-3-phosphate acyltransferase (C18:0)
   Glycerol 3-phosphate + Octadecanoyl-phosphate (n-C18:0) => 1-octadecanoyl-sn-glycerol 3-phosphate + H+ + Phosphate  (cytosol)
   Genes: NP_421249.1

35. 1-octadecanoyl-sn-glycerol 3-phosphate O-acyltransferase (n-C18:0), EC 2.3.1.51
   1-octadecanoyl-sn-glycerol 3-phosphate + Octadecanoyl-ACP (n-C18:0ACP) => Acyl carrier protein + 1,2-dioctadecanoyl-sn-glycerol 3-phosphate  (cytosol)

36. CDP-diacylglycerol synthetase (n-C18:0), EC 2.7.7.41
   CTP + H+ + 1,2-dioctadecanoyl-sn-glycerol 3-phosphate => CDP-1,2-dioctadecanoylglycerol + Diphosphate  (cytosol)
   Genes: NP_420725.1

37. Phosphatidylglycerol synthase (n-C18:0), EC 2.7.8.5
   CDP-1,2-dioctadecanoylglycerol + Glycerol 3-phosphate => CMP + H+ + Phosphatidylglycerophosphate (dioctadecanoyl, n-C18:0)  (cytosol)
   Genes: NP_421702.1

38. Acyl-(acyl carrier protein):phosphate acyltransferase (C18:1)
   H+ + Cis-octadec-11-enoyl-[acyl-carrier protein] (n-C18:1) + Phosphate => Acyl carrier protein + Octadecanoyl-phosphate (n-C18:1)  (cytosol)
   Genes: NP_420181.1 or (NP_420181.1 and NP_420487.1)

39. Acyl-phosphate:glycerol-3-phosphate acyltransferase (C18:1)
   Glycerol 3-phosphate + Octadecanoyl-phosphate (n-C18:1) => 1-octadec-11-enoyl-sn-glycerol 3-phosphate + H+ + Phosphate  (cytosol)
   Genes: NP_421249.1

40. 1-octadec-7-enoyl-sn-glycerol 3-phosphate O-acyltransferase (n-C18:1), EC 2.3.1.51
   1-octadec-11-enoyl-sn-glycerol 3-phosphate + Cis-octadec-11-enoyl-[acyl-carrier protein] (n-C18:1) => Acyl carrier protein + 1,2-dioctadec-11-enoyl-sn-glycerol 3-phosphate  (cytosol)

41. CDP-diacylglycerol synthetase (n-C18:1), EC 2.7.7.41
   CTP + H+ + 1,2-dioctadec-11-enoyl-sn-glycerol 3-phosphate => CDP-1,2-dioctadec-11-enoylglycerol + Diphosphate  (cytosol)
   Genes: NP_420725.1

42. Phosphatidylglycerol synthase (n-C18:1), EC 2.7.8.5
   CDP-1,2-dioctadec-11-enoylglycerol + Glycerol 3-phosphate => CMP + H+ + Phosphatidylglycerophosphate (dioctadec-11-enoyl, n-C18:1)  (cytosol)
   Genes: NP_421702.1

43. Diacylglycerol kinase (n-C16:0), EC 2.7.1.107
   1,2-Diacyl-sn-glycerol (dihexadecanoyl, n-C16:0) + ATP => ADP + H+ + 1,2-dihexadecanoyl-sn-glycerol 3-phosphate  (cytosol)

44. Lysophospholipase L2 (2-acylglycerophosphotidate, n-C14:1), EC 3.1.1.5
   2-tetradec-7-enoyl-sn-glycerol 3-phosphate + H2O => Glycerol 3-phosphate + 2 H+ + Tetradecenoate (n-C14:1)  (cytosol)
   Genes: NP_421056.1

45. Glycerol-3-phosphate acyltransferase (C16:0), EC 2.3.1.15
   Glycerol 3-phosphate + Palmitoyl-ACP (n-C16:0ACP) => 1-hexadecanoyl-sn-glycerol 3-phosphate + Acyl carrier protein  (cytosol)
   Genes: NP_421249.1

46. Glycerol-3-phosphate acyltransferase (C16:1), EC 2.3.1.15
   Glycerol 3-phosphate + Cis-hexadec-9-enoyl-[acyl-carrier protein] (n-C16:1) => 1-hexadec-9-enoyl-sn-glycerol 3-phosphate + Acyl carrier protein  (cytosol)
   Genes: NP_421249.1

47. Glycerol-3-phosphate acyltransferase (C18:0), EC 2.3.1.15
   Glycerol 3-phosphate + Octadecanoyl-ACP (n-C18:0ACP) => 1-octadecanoyl-sn-glycerol 3-phosphate + Acyl carrier protein  (cytosol)
   Genes: NP_421249.1

48. Glycerol-3-phosphate acyltransferase (C18:1), EC 2.3.1.15
   Glycerol 3-phosphate + Cis-octadec-11-enoyl-[acyl-carrier protein] (n-C18:1) => 1-octadec-11-enoyl-sn-glycerol 3-phosphate + Acyl carrier protein  (cytosol)
   Genes: NP_421249.1

49. Glycerol-3-phosphate dehydrogenase (NAD), EC 1.1.1.94
   Glycerol 3-phosphate + NAD+ <=> Dihydroxyacetone phosphate + H+ + NADH  (cytosol)
   Genes: NP_418889.1 or NP_421968.1

50. 2-acyl-glycerophospho-ethanolamine acyltransferase (n-C14:1)
   2-Acyl-sn-glycero-3-phosphoethanolamine (n-C14:1) + ATP + Tetradecenoate (n-C14:1) => AMP + Phosphatidylethanolamine (ditetradec-7-enoyl, n-C14:1) + Diphosphate  (cytosol)
   Genes: NP_420541.1

51. 2-acyl-glycerophospho-glycerol acyltransferase (n-C14:1)
   2-Acyl-sn-glycero-3-phosphoglycerol (n-C14:1) + ATP + Tetradecenoate (n-C14:1) => AMP + Phosphatidylglycerol (ditetradec-7-enoyl, n-C14:1) + Diphosphate  (cytosol)
   Genes: NP_420541.1

52. Lysophospholipase L2 (2-acylglycerophosphotidate, n-C16:1)
   2-hexadec-9-enoyl-sn-glycerol 3-phosphate + H2O => Glycerol 3-phosphate + 2 H+ + Hexadecenoate (n-C16:1)  (cytosol)
   Genes: NP_421056.1

53. 2-acyl-glycerophospho-ethanolamine acyltransferase (n-C16:1)
   2-Acyl-sn-glycero-3-phosphoethanolamine (n-C16:1) + ATP + Hexadecenoate (n-C16:1) => AMP + Phosphatidylethanolamine (dihexadec-9enoyl, n-C16:1) + Diphosphate  (cytosol)
   Genes: NP_420541.1

54. 2-acyl-glycerophospho-glycerol acyltransferase (n-C16:1)
   2-Acyl-sn-glycero-3-phosphoglycerol (n-C16:1) + ATP + Hexadecenoate (n-C16:1) => AMP + Phosphatidylglycerol (dihexadec-9-enoyl, n-C16:1) + Diphosphate  (cytosol)
   Genes: NP_420541.1

55. Lysophospholipase L2 (2-acylglycerophosphoethanolamine, n-C12:0)
   2-Acyl-sn-glycero-3-phosphoethanolamine (n-C12:0) + H2O => Dodecanoate (n-C12:0) + Sn-Glycero-3-phosphoethanolamine + H+  (cytosol)
   Genes: NP_421056.1

56. 2-acyl-glycerophospho-ethanolamine acyltransferase (n-C12:0)
   2-Acyl-sn-glycero-3-phosphoethanolamine (n-C12:0) + ATP + Dodecanoate (n-C12:0) => AMP + Phosphatidylethanolamine (didodecanoyl, n-C12:0) + Diphosphate  (cytosol)
   Genes: NP_420541.1

57. 2-acyl-glycerophospho-glycerol acyltransferase (n-C12:0)
   2-Acyl-sn-glycero-3-phosphoglycerol (n-C12:0) + ATP + Dodecanoate (n-C12:0) => AMP + Phosphatidylglycerol (didodecanoyl, n-C12:0) + Diphosphate  (cytosol)
   Genes: NP_420541.1

58. Glycerophosphodiester phosphodiesterase (Glycerophosphoethanolamine), EC 3.1.4.46
   Sn-Glycero-3-phosphoethanolamine + H2O => Ethanolamine + Glycerol 3-phosphate + H+  (cytosol)
   Genes: NP_420960.1 or NP_421966.1 or NP_422066.1

59. Lysophospholipase L2 (2-acylglycerophosphoethanolamine, n-C14:0)
   2-Acyl-sn-glycero-3-phosphoethanolamine (n-C14:0) + H2O => Sn-Glycero-3-phosphoethanolamine + H+ + Tetradecanoate (n-C14:0)  (cytosol)
   Genes: NP_421056.1

60. 2-acyl-glycerophospho-ethanolamine acyltransferase (n-C14:0)
   2-Acyl-sn-glycero-3-phosphoethanolamine (n-C14:0) + ATP + Tetradecanoate (n-C14:0) => AMP + Phosphatidylethanolamine (ditetradecanoyl, n-C14:0) + Diphosphate  (cytosol)
   Genes: NP_420541.1

61. 2-acyl-glycerophospho-glycerol acyltransferase (n-C14:0)
   2-Acyl-sn-glycero-3-phosphoglycerol (n-C14:0) + ATP + Tetradecanoate (n-C14:0) => AMP + Phosphatidylglycerol (ditetradecanoyl, n-C14:0) + Diphosphate  (cytosol)
   Genes: NP_420541.1

62. Lysophospholipase L2 (2-acylglycerophosphoethanolamine, n-C14:1)
   2-Acyl-sn-glycero-3-phosphoethanolamine (n-C14:1) + H2O => Sn-Glycero-3-phosphoethanolamine + H+ + Tetradecenoate (n-C14:1)  (cytosol)
   Genes: NP_421056.1

63. Lysophospholipase L2 (2-acylglycerophosphoglycerol, n-C12:0)
   2-Acyl-sn-glycero-3-phosphoglycerol (n-C12:0) + H2O => Dodecanoate (n-C12:0) + Glycerophosphoglycerol + H+  (cytosol)
   Genes: NP_421056.1

64. Glycerophosphodiester phosphodiesterase (Glycerophosphoglycerol), EC 3.1.4.46
   Glycerophosphoglycerol + H2O => Glycerol + Glycerol 3-phosphate + H+  (cytosol)

65. Lysophospholipase L2 (2-acylglycerophosphoglycerol, n-C14:0)
   2-Acyl-sn-glycero-3-phosphoglycerol (n-C14:0) + H2O => Glycerophosphoglycerol + H+ + Tetradecanoate (n-C14:0)  (cytosol)
   Genes: NP_421056.1

66. Lysophospholipase L2 (2-acylglycerophosphoglycerol, n-C14:1)
   2-Acyl-sn-glycero-3-phosphoglycerol (n-C14:1) + H2O => Glycerophosphoglycerol + H+ + Tetradecenoate (n-C14:1)  (cytosol)
   Genes: NP_421056.1

67. Lysophospholipase L2 (2-acylglycerophosphoglycerol, n-C16:0)
   2-Acyl-sn-glycero-3-phosphoglycerol (n-C16:0) + H2O => Glycerophosphoglycerol + H+ + Hexadecanoate (n-C16:0)  (cytosol)
   Genes: NP_421056.1

68. 2-acyl-glycerophospho-ethanolamine acyltransferase (n-C16:0), EC 2.3.1.40
   2-Acyl-sn-glycero-3-phosphoethanolamine (n-C16:0) + ATP + Hexadecanoate (n-C16:0) => AMP + Phosphatidylethanolamine (dihexadecanoyl, n-C16:0) + Diphosphate  (cytosol)
   Genes: NP_420541.1

69. 2-acyl-glycerophospho-glycerol acyltransferase (n-C16:0)
   2-Acyl-sn-glycero-3-phosphoglycerol (n-C16:0) + ATP + Hexadecanoate (n-C16:0) => AMP + Phosphatidylglycerol (dihexadecanoyl, n-C16:0) + Diphosphate  (cytosol)
   Genes: NP_420541.1

70. Lysophospholipase L2 (2-acylglycerophosphoglycerol, n-C16:1)
   2-Acyl-sn-glycero-3-phosphoglycerol (n-C16:1) + H2O => Glycerophosphoglycerol + H+ + Hexadecenoate (n-C16:1)  (cytosol)
   Genes: NP_421056.1

71. Lysophospholipase L2 (2-acylglycerophosphoglycerol, n-C18:0)
   2-Acyl-sn-glycero-3-phosphoglycerol (n-C18:0) + H2O => Glycerophosphoglycerol + H+ + Octadecanoate (n-C18:0)  (cytosol)
   Genes: NP_421056.1

72. 2-acyl-glycerophospho-ethanolamine acyltransferase (n-C18:0), EC 2.3.1.40
   2-Acyl-sn-glycero-3-phosphoethanolamine (n-C18:0) + ATP + Octadecanoate (n-C18:0) => AMP + Phosphatidylethanolamine (dioctadecanoyl, n-C18:0) + Diphosphate  (cytosol)
   Genes: NP_420541.1

73. 2-acyl-glycerophospho-glycerol acyltransferase (n-C18:0)
   2-Acyl-sn-glycero-3-phosphoglycerol (n-C18:0) + ATP + Octadecanoate (n-C18:0) => AMP + Phosphatidylglycerol (dioctadecanoyl, n-C18:0) + Diphosphate  (cytosol)
   Genes: NP_420541.1

74. Lysophospholipase L2 (2-acylglycerophosphoglycerol, n-C18:1)
   2-Acyl-sn-glycero-3-phosphoglycerol (n-C18:1) + H2O => Glycerophosphoglycerol + H+ + Octadecenoate (n-C18:1)  (cytosol)
   Genes: NP_421056.1

75. 2-acyl-glycerophospho-ethanolamine acyltransferase (n-C18:1)
   2-Acyl-sn-glycero-3-phosphoethanolamine (n-C18:1) + ATP + Octadecenoate (n-C18:1) => AMP + Phosphatidylethanolamine (dioctadec-11-enoyl, n-C18:1) + Diphosphate  (cytosol)
   Genes: NP_420541.1

76. 2-acyl-glycerophospho-glycerol acyltransferase (n-C18:1)
   2-Acyl-sn-glycero-3-phosphoglycerol (n-C18:1) + ATP + Octadecenoate (n-C18:1) => AMP + Phosphatidylglycerol (dioctadec-11-enoyl, n-C18:1) + Diphosphate  (cytosol)
   Genes: NP_420541.1

77. Phosphatidylglycerol phosphate phosphatase (periplasm, n-C14:0), EC 3.1.3.27
   H2O + Phosphatidylglycerophosphate (didodecanoyl, n-C12:0) => Phosphatidylglycerol (didodecanoyl, n-C12:0) + Phosphate  (periplasm)

78. Phospholipase A1 (phosphatidylglycerol, n-C12:0) (periplasm)
   H2O + Phosphatidylglycerol (didodecanoyl, n-C12:0) => 2-Acyl-sn-glycero-3-phosphoglycerol (n-C12:0) + Dodecanoate (n-C12:0) + H+  (periplasm)

79. Phosphatidylglycerol phosphate phosphatase (periplasm, n-C14:0)
   H2O + Phosphatidylglycerophosphate (ditetradecanoyl, n-C14:0) => Phosphatidylglycerol (ditetradecanoyl, n-C14:0) + Phosphate  (periplasm)

80. Phospholipase A1 (phosphatidylglycerol, n-C14:0) (periplasm)
   H2O + Phosphatidylglycerol (ditetradecanoyl, n-C14:0) => 2-Acyl-sn-glycero-3-phosphoglycerol (n-C14:0) + H+ + Tetradecanoate (n-C14:0)  (periplasm)

81. Phosphatidylglycerol phosphate phosphatase (periplasm, n-C14:1)
   H2O + Phosphatidylglycerophosphate (ditetradec-7-enoyl, n-C14:1) => Phosphatidylglycerol (ditetradec-7-enoyl, n-C14:1) + Phosphate  (periplasm)

82. Phospholipase A1 (phosphatidylglycerol, n-C14:1) (periplasm)
   H2O + Phosphatidylglycerol (ditetradec-7-enoyl, n-C14:1) => 2-Acyl-sn-glycero-3-phosphoglycerol (n-C14:1) + H+ + Tetradecenoate (n-C14:1)  (periplasm)

83. Phosphatidylglycerol phosphate phosphatase (periplasm, n-C16:0), EC 3.1.3.27
   H2O + Phosphatidylglycerophosphate (dihexadecanoyl, n-C16:0) => Phosphatidylglycerol (dihexadecanoyl, n-C16:0) + Phosphate  (periplasm)

84. Phospholipase A1 (phosphatidylglycerol, n-C16:0) (periplasm)
   H2O + Phosphatidylglycerol (dihexadecanoyl, n-C16:0) => 2-Acyl-sn-glycero-3-phosphoglycerol (n-C16:0) + H+ + Hexadecanoate (n-C16:0)  (periplasm)

85. Phosphatidylglycerol phosphate phosphatase (periplasm, n-C16:1), EC 3.1.3.27
   H2O + Phosphatidylglycerophosphate (dihexadec-9-enoyl, n-C16:1) => Phosphatidylglycerol (dihexadec-9-enoyl, n-C16:1) + Phosphate  (periplasm)

86. Phospholipase A1 (phosphatidylglycerol, n-C16:1) (periplasm)
   H2O + Phosphatidylglycerol (dihexadec-9-enoyl, n-C16:1) => 2-Acyl-sn-glycero-3-phosphoglycerol (n-C16:1) + H+ + Hexadecenoate (n-C16:1)  (periplasm)

87. Phosphatidylglycerol phosphate phosphatase (periplasm, n-C18:0), EC 3.1.3.27
   H2O + Phosphatidylglycerophosphate (dioctadecanoyl, n-C18:0) => Phosphatidylglycerol (dioctadecanoyl, n-C18:0) + Phosphate  (periplasm)

88. Phospholipase A1 (phosphatidylglycerol, n-C18:0) (periplasm)
   H2O + Phosphatidylglycerol (dioctadecanoyl, n-C18:0) => 2-Acyl-sn-glycero-3-phosphoglycerol (n-C18:0) + H+ + Octadecanoate (n-C18:0)  (periplasm)

89. Phosphatidylglycerol phosphate phosphatase (periplasm, n-C18:1), EC 3.1.3.27
   H2O + Phosphatidylglycerophosphate (dioctadec-11-enoyl, n-C18:1) => Phosphatidylglycerol (dioctadec-11-enoyl, n-C18:1) + Phosphate  (periplasm)

90. Phospholipase A1 (phosphatidylglycerol, n-C18:1) (periplasm)
   H2O + Phosphatidylglycerol (dioctadec-11-enoyl, n-C18:1) => 2-Acyl-sn-glycero-3-phosphoglycerol (n-C18:1) + H+ + Octadecenoate (n-C18:1)  (periplasm)

91. Phospholipase A1 (phosphatidate, n-C14:1) (periplasm), EC 3.1.1.32
   H2O + 1,2-ditetradec-7-enoyl-sn-glycerol 3-phosphate => 2-tetradec-7-enoyl-sn-glycerol 3-phosphate + Tetradecenoate (n-C14:1)  (periplasm)

92. Phospholipase A1 (phosphatidate, n-C16:1) (periplasm)
   H2O + 1,2-dihexadec-9-enoyl-sn-glycerol 3-phosphate => 2-hexadec-9-enoyl-sn-glycerol 3-phosphate + Hexadecenoate (n-C16:1)  (periplasm)

93. Phospholipase A1 (phosphatidylethanolamine, n-C12:0) (periplasm)
   H2O + Phosphatidylethanolamine (didodecanoyl, n-C12:0) => 2-Acyl-sn-glycero-3-phosphoethanolamine (n-C12:0) + Dodecanoate (n-C12:0) + H+  (periplasm)

94. Phospholipase A1 (phosphatidylethanolamine, n-C14:0) (periplasm)
   H2O + Phosphatidylethanolamine (ditetradecanoyl, n-C14:0) => 2-Acyl-sn-glycero-3-phosphoethanolamine (n-C14:0) + H+ + Tetradecanoate (n-C14:0)  (periplasm)

95. Phospholipase A1 (phosphatidylethanolamine, n-C14:1) (periplasm)
   H2O + Phosphatidylethanolamine (ditetradec-7-enoyl, n-C14:1) => 2-Acyl-sn-glycero-3-phosphoethanolamine (n-C14:1) + H+ + Tetradecenoate (n-C14:1)  (periplasm)

96. Phospholipase A1 (phosphatidylethanolamine, n-C16:0) (periplasm), EC 3.1.1.32
   H2O + Phosphatidylethanolamine (dihexadecanoyl, n-C16:0) => 2-Acyl-sn-glycero-3-phosphoethanolamine (n-C16:0) + H+ + Hexadecanoate (n-C16:0)  (periplasm)

97. Phospholipase A1 (phosphatidylethanolamine, n-C16:1) (periplasm)
   H2O + Phosphatidylethanolamine (dihexadec-9enoyl, n-C16:1) => 2-Acyl-sn-glycero-3-phosphoethanolamine (n-C16:1) + H+ + Hexadecenoate (n-C16:1)  (periplasm)

98. Phospholipase A1 (phosphatidylethanolamine, n-C18:0) (periplasm), EC 3.1.1.32
   H2O + Phosphatidylethanolamine (dioctadecanoyl, n-C18:0) => 2-Acyl-sn-glycero-3-phosphoethanolamine (n-C18:0) + H+ + Octadecanoate (n-C18:0)  (periplasm)

99. Phospholipase A1 (phosphatidylethanolamine, n-C18:1) (periplasm)
   H2O + Phosphatidylethanolamine (dioctadec-11-enoyl, n-C18:1) => 2-Acyl-sn-glycero-3-phosphoethanolamine (n-C18:1) + H+ + Octadecenoate (n-C18:1)  (periplasm)

100. Phospholipase A2 (phosphatidate, n-C12:0) (periplasm), EC 3.1.1.4
   H2O + 1,2-didodecanoyl-sn-glycerol 3-phosphate => 1-dodecanoyl-sn-glycerol 3-phosphate + Dodecanoate (n-C12:0) + H+  (periplasm)

101. Lysophospholipase L1 (2-acylglycerophosphotidate, n-C12:0) (periplasm), EC 3.1.1.5
   1-dodecanoyl-sn-glycerol 3-phosphate + H2O => Dodecanoate (n-C12:0) + Glycerol 3-phosphate + H+  (periplasm)
   Genes: NP_420568.1

102. Phospholipase A2 (phosphatidate, n-C14:0) (periplasm), EC 3.1.1.4
   H2O + 1,2-ditetradecanoyl-sn-glycerol 3-phosphate => 1-tetradecanoyl-sn-glycerol 3-phosphate + H+ + Tetradecanoate (n-C14:0)  (periplasm)

103. Lysophospholipase L1 (2-acylglycerophosphotidate, n-C14:0) (periplasm), EC 3.1.1.5
   1-tetradecanoyl-sn-glycerol 3-phosphate + H2O => Glycerol 3-phosphate + H+ + Tetradecanoate (n-C14:0)  (periplasm)
   Genes: NP_420568.1

104. Phospholipase A2 (phosphatidate, n-C16:0) (periplasm), EC 3.1.1.4
   H2O + 1,2-dihexadecanoyl-sn-glycerol 3-phosphate => 1-hexadecanoyl-sn-glycerol 3-phosphate + H+ + Hexadecanoate (n-C16:0)  (periplasm)

105. Lysophospholipase L1 (2-acylglycerophosphotidate, n-C16:0) (periplasm), EC 3.1.1.5
   1-hexadecanoyl-sn-glycerol 3-phosphate + H2O => Glycerol 3-phosphate + H+ + Hexadecanoate (n-C16:0)  (periplasm)
   Genes: NP_420568.1

106. Phospholipase A2 (phosphatidate, n-C18:0) (periplasm), EC 3.1.1.4
   H2O + 1,2-dioctadecanoyl-sn-glycerol 3-phosphate => 1-octadecanoyl-sn-glycerol 3-phosphate + H+ + Octadecanoate (n-C18:0)  (periplasm)

107. Lysophospholipase L1 (2-acylglycerophosphotidate, n-C18:0) (periplasm), EC 3.1.1.5
   1-octadecanoyl-sn-glycerol 3-phosphate + H2O => Glycerol 3-phosphate + H+ + Octadecanoate (n-C18:0)  (periplasm)
   Genes: NP_420568.1

108. Phospholipase A2 (phosphatidate, n-C18:1) (periplasm)
   H2O + 1,2-dioctadec-11-enoyl-sn-glycerol 3-phosphate => 1-octadec-11-enoyl-sn-glycerol 3-phosphate + H+ + Octadecenoate (n-C18:1)  (periplasm)

109. Lysophospholipase L1 (2-acylglycerophosphotidate, n-C18:1) (periplasm)
   1-octadec-11-enoyl-sn-glycerol 3-phosphate + H2O => Glycerol 3-phosphate + H+ + Octadecenoate (n-C18:1)  (periplasm)
   Genes: NP_420568.1

Genes: NP_420541.1, NP_420181.1, NP_420487.1, NP_421022.1, NP_421249.1, NP_420725.1, NP_418889.1, NP_421968.1, NP_420960.1, NP_421966.1, NP_422066.1, NP_420568.1, NP_421056.1, NP_421702.1